One subsystem of allFastcore_output (diCenzo-GC/Tn-Core), a genome-scale metabolic model of an organism or community that the file does not name: 25 reactions and 45 genes.
The model file names no subsystems; reactions are grouped by the subsystem or pathway that their identifiers have in BiGG, VMH, KEGG or MetaCyc, so a group may be only a fragment of its pathway.

1. L-Homoserine:NADP+ oxidoreductase, EC 1.1.1.3
   NADP + L-Homoserine ⇌ H+ + NADPH + L-Aspartate4-semialdehyde  (cytosol)
   Genes: smc00293
   Note: PROTEIN_ASSOCIATION:thrA;KEGG_RID:R01775;PROTEIN_CLASS:1.1.1.3

2. L-Homoserine:NAD+ oxidoreductase, EC 1.1.1.3
   NAD + L-Homoserine ⇌ H+ + NADH + L-Aspartate4-semialdehyde  (cytosol)
   Genes: smc00293
   Note: PROTEIN_ASSOCIATION:thrA;KEGG_RID:R01773;PROTEIN_CLASS:1.1.1.3

3. D-Glycerate:NADP+ 2-oxidoreductase, EC 1.1.1.26, 1.1.1.29, 1.1.1.81
   NAD + Glycerate ⇌ H+ + NADH + Hydroxypyruvate  (cytosol)
   Genes: smc00340 or sma2137 or smc02849 or smc01943 or smb20535
   Note: PROTEIN_ASSOCIATION:(smc00340 or sma2137 or smc02849 or smc01943 or smb20535);KEGG_RID:R01388;PROTEIN_CLASS:1.1.1.29

4. D-Glycerate:NADP+ 2-oxidoreductase, EC 1.1.1.79, 1.1.1.81
   NADP + Glycerate ⇌ H+ + NADPH + Hydroxypyruvate  (cytosol)
   Genes: smc00340 or sma2137 or smc02849 or smc01943 or smb20535
   Note: PROTEIN_ASSOCIATION:(smc00340 or sma2137 or smc02849 or smc01943 or smb20535);KEGG_RID:R01392;PROTEIN_CLASS:1.1.1.79

5. L-Serine:pyruvate aminotransferase, EC 2.6.1.51
   Pyruvate + L-Serine ⇌ L-Alanine + Hydroxypyruvate  (cytosol)
   Genes: sma1495 and sma1495
   Note: PROTEIN_ASSOCIATION:(sma1495 and sma1495);KEGG_RID:R00585;PROTEIN_CLASS:2.6.1.51

6. D-Glycerate:NADP+ 2-oxidoreductase, EC 1.1.1.26, 1.1.1.29, 1.1.1.81
   NAD + Glycerate ⇌ H+ + NADH + Hydroxypyruvate  (cytosol)
   Genes: smc04389 or smb20678 or sma1406
   Note: PROTEIN_ASSOCIATION:(ttuD1 or ttuD2 or ttuD3);PROTEIN_CLASS:1.1.1.81

7. 3-Phospho-D-glycerate:NAD+ 2-oxidoreductase, EC 1.1.1.95
   NAD + 3-Phosphoglycerate ⇌ H+ + NADH + 3-Phosphonooxypyruvate  (cytosol)
   Genes: smc04462 or sma1838 or smc01622 or smb20113 or sma0085 or smc02045 or smc02828 or sma0510 or smc00641 or sma1347
   Note: PROTEIN_ASSOCIATION:(smc04462 or sma1838 or smc01622 or smb20113 or sma0085 or smc02045 or smc02828 or sma0510 or serA or sma1347);KEGG_RID:R01513;PROTEIN_CLASS:1.1.1.95

8. 3-Phosphoserine:2-oxoglutarate aminotransferase, EC 2.6.1.52
   2-Oxoglutarate + phosphoserine ⇌ L-Glutamate + 3-Phosphonooxypyruvate  (cytosol)
   Genes: smc00640
   Note: PROTEIN_ASSOCIATION:serC;KEGG_RID:R04173;PROTEIN_CLASS:2.6.1.52

9. ATP:L-homoserine O-phosphotransferase, EC 2.7.1.39
   ATP + L-Homoserine ⇌ ADP + O-Phospho-L-homoserine  (cytosol)
   Genes: sma1760 or smc00017
   Note: PROTEIN_ASSOCIATION:(sma1760 or thrB);KEGG_RID:R01771;PROTEIN_CLASS:2.7.1.39

10. O-Phospho-L-homoserine phospho-lyase (adding water), EC 4.2.3.1, 4.2.99.2
   H2O + O-Phospho-L-homoserine → L-Threonine + H+ + Phosphate  (cytosol)
   Genes: sma0485 or smc00077
   Note: PROTEIN_ASSOCIATION:(thrC2 or thrC1);KEGG_RID:R01466;PROTEIN_CLASS:4.2.99.2

11. L-Threonine acetaldehyde-lyase, EC 4.1.2.5
   L-Threonine ⇌ Acetaldehyde + Glycine  (cytosol)
   Genes: smc04029
   Note: PROTEIN_ASSOCIATION:smc04029;KEGG_RID:R00751;PROTEIN_CLASS:4.1.2.5

12. glycine:lipoylprotein oxidoreductase (decarboxylating and, EC 1.4.4.2
   Glycine + H+ + Lipoylprotein → CO2 + S-Aminomethyldihydrolipoylprotein  (cytosol)
   Genes: smc02049
   Note: PROTEIN_ASSOCIATION:gcvP;KEGG_RID:R03425;PROTEIN_CLASS:1.4.4.2

13. S-aminomethyldihydrolipoylprotein:(6S)-tetrahydrofolate, EC 2.1.2.10
   S-Aminomethyldihydrolipoylprotein + Tetrahydrofolate → NH3 + 5-10-Methylenetetrahydrofolate + Dihydrolipolprotein  (cytosol)
   Genes: smc02048 and smc02047
   Note: PROTEIN_ASSOCIATION:(gcvH and gcvT);KEGG_RID:R04125;PROTEIN_CLASS:2.1.2.10

14. 5,10-Methylenetetrahydrofolate:glycine hydroxymethyltransferase, EC 2.1.2.1
   Glycine + H2O + 5-10-Methylenetetrahydrofolate ⇌ L-Serine + Tetrahydrofolate  (cytosol)
   Genes: sma2135 or smc01770
   Note: PROTEIN_ASSOCIATION:(glyA2 or glyA);KEGG_RID:R00945;PROTEIN_CLASS:2.1.2.1

15. L-Serine hydro-lyase (adding indoleglycerol-phosphate), EC 4.2.1.20
   L-Serine + Indoleglycerol phosphate → H2O + Glyceraldehyde3-phosphate + L-Tryptophan  (cytosol)
   Genes: smc02765 and smc02766
   Note: PROTEIN_ASSOCIATION:(trpA and trpB);KEGG_RID:R02722;PROTEIN_CLASS:4.2.1.20

16. L-serine ammonia-lyase, EC 4.2.1.13, 4.3.1.17, 4.3.1.19
   L-Serine → Pyruvate + NH3  (cytosol)
   Genes: smc01256
   Note: PROTEIN_ASSOCIATION:sda;KEGG_RID:R00220;PROTEIN_CLASS:4.3.1.17

17. dihydrolipoylprotein:NAD+ oxidoreductase, EC 1.8.1.4
   NAD + Dihydrolipolprotein ⇌ H+ + NADH + Lipoylprotein  (cytosol)
   Genes: smc02048 and smc02049
   Note: PROTEIN_ASSOCIATION:(gcvH and gcvP);KEGG_RID:R03815;PROTEIN_CLASS:1.8.1.4

18. Aminoacetic acid:oxygen oxidoreductase (deaminating), EC 1.4.3.19, 1.4.3.2, 1.4.3.3
   Glycine + H2O + O2 → H2O2 + Glyoxalate + NH3  (cytosol)
   Genes: smb20877 or smb20616
   Note: PROTEIN_ASSOCIATION:(smb20877 or thiO);KEGG_RID:R00366;PROTEIN_CLASS:1.4.3.3

19. Succinyl-CoA:glycine C-succinyl-transferase(decarboxylating), EC 2.3.1.37
   Glycine + H+ + Succinyl-CoA → CoA + CO2 + 5-Aminolevulinate  (cytosol)
   Genes: smc03104
   Note: PROTEIN_ASSOCIATION:hemA;KEGG_RID:R00830;PROTEIN_CLASS:2.3.1.37

20. Succinyl-CoA:glycine C-succinyl-transferase(decarboxylating), EC 2.3.1.29
   Glycine + Acetyl-CoA ⇌ CoA + L-2-Amino-acetoacetate  (cytosol)
   Genes: smc01565
   Note: PROTEIN_ASSOCIATION:kbl;KEGG_RID:R00371;PROTEIN_CLASS:2.3.1.29

21. L-Threonine:NAD+ oxidoreductase, EC 1.1.1.103
   L-Threonine + NAD ⇌ H+ + NADH + L-2-Amino-acetoacetate  (cytosol)
   Genes: smc01564
   Note: PROTEIN_ASSOCIATION:tdh;KEGG_RID:R01465;PROTEIN_CLASS:1.1.1.103

22. L-threonine ammonia-lyase, EC 4.3.1.19
   L-Threonine → NH3 + 2-Oxobutyrate  (cytosol)
   Genes: (smb20432 or sma1872) or smc00936
   Note: PROTEIN_ASSOCIATION:((eutB or sma1872) or ilvA);KEGG_RID:R00996;PROTEIN_CLASS:4.3.1.19

23. ATP:L-aspartate 4-phosphotransferase, EC 2.7.2.4
   H+ + ATP + L-Aspartate ⇌ ADP + 4-Phospho-L-aspartate  (cytosol)
   Genes: smc02438
   Note: PROTEIN_ASSOCIATION:lysC;KEGG_RID:R00480;PROTEIN_CLASS:2.7.2.4

24. L-Aspartate-4-semialdehyde:NADP+ oxidoreductase (phosphorylating), EC 1.2.1.11
   NADPH + 4-Phospho-L-aspartate → NADP + Phosphate + L-Aspartate4-semialdehyde  (cytosol)
   Genes: smc04410
   Note: PROTEIN_ASSOCIATION:asd;KEGG_RID:R02291;PROTEIN_CLASS:1.2.1.11

25. L-O-Phosphoserine phosphohydrolase, EC 3.1.3.3
   H2O + phosphoserine → H+ + Phosphate + L-Serine  (cytosol)
   Genes: smc01494
   Note: PROTEIN_ASSOCIATION:serB;KEGG_RID:R00582;PROTEIN_CLASS:3.1.3.3

Subsystem: Glycine, serine and threonine metabolism